One subsystem of AGORA 1.03 Listeria monocytogenes SLCC 2378, a genome-scale metabolic model of Listeria monocytogenes SLCC 2378: 4 reactions and 1 gene.

1. Glycochenodeoxycholate hydrolysis by bile salt hydrolase (EC 3.5.1.24)
   glycochenodeoxycholate + Water -> chenodeoxycholate + Glycine + proton  (extracellular space)
   Genes: 879088.3.peg.2094

2. Glycocholate hydrolysis by bile salt hydrolase (EC 3.5.1.24)
   glycocholate + Water -> Cholate + Glycine + proton  (extracellular space)
   Genes: 879088.3.peg.2094

3. Taurochenodeoxycholate hydrolysis by bile salt hydrolase (EC 3.5.1.24, EC 3.5.1.74)
   Water + taurochenodeoxycholate -> chenodeoxycholate + proton + Taurine  (extracellular space)
   Genes: 879088.3.peg.2094

4. Taurocholate hydrolysis by bile salt hydrolase (EC 3.5.1.24)
   Water + taurocholate -> Cholate + proton + Taurine  (extracellular space)
   Genes: 879088.3.peg.2094

Subsystem: Bile acid metabolism